One subsystem of Lactobacillus plantarum AY01 (Tjmoutinho/Lactobacillus), a genome-scale metabolic model of Lactiplantibacillus plantarum AY01: 14 reactions and 14 genes.
The model file names no subsystems; reactions are grouped by the subsystem or pathway that their identifiers have in BiGG, VMH, KEGG or MetaCyc, so a group may be only a fragment of its pathway.

1. 5-Amino-2-oxopentanoate:2-oxoglutarate aminotransferase, EC 2.6.1.9
   2-Oxoglutarate + L-histidinol-phosphate <-> L-Glutamate + imidazole acetol-phosphate  (cytosol)
   Genes: 1358413_._3_._peg_._3096

2. N-Formimino-L-glutamate formiminohydrolase, EC 3.5.3.8
   L-Glutamate + Formamide -> H2O + N-Formimino-L-glutamate  (cytosol)
   Genes: 1358413_._3_._peg_._993

3. 5-Formiminotetrahydrofolate:L-glutamate N-formiminotransferase, EC 2.1.2.5
   L-Glutamate + 5-Formiminotetrahydrofolate <-> Tetrahydrofolate + N-Formimino-L-glutamate  (cytosol)
   Genes: 1358413_._3_._peg_._1929

4. 1-(5-phospho-D-ribosyl)-ATP:diphosphate phospho-alpha-D-ribosyl-transferase, EC 2.4.2.17
   ATP + PRPP -> PPi + H+ + Phosphoribosyl-ATP  (cytosol)
   Genes: 1358413_._3_._peg_._3105

5. Phosphoribosyl-ATP pyrophosphohydrolase, EC 3.6.1.31
   H2O + Phosphoribosyl-ATP -> PPi + 2 H+ + Phosphoribosyl-AMP  (cytosol)
   Genes: 1358413_._3_._peg_._3097 and 1358413_._3_._peg_._3098

6. 1-(5-phospho-D-ribosyl)-AMP 1,6-hydrolase, EC 3.5.4.19
   H2O + Phosphoribosyl-AMP <-> phosphoribosylformiminoaicar-phosphate  (cytosol)
   Genes: 1358413_._3_._peg_._3097 and 1358413_._3_._peg_._3098

7. N-(5'-Phospho-D-ribosylformimino)-5-amino-1- (5''-phospho-D-ribosyl)-4-imidazolecarboxamide ketol-isomerase, EC 5.3.1.16
   H+ + phosphoribosylformiminoaicar-phosphate <-> phosphoribulosylformimino-AICAR-phosphate  (cytosol)
   Genes: 1358413_._3_._peg_._3100

8. Imidazole-glycerol-3-phosphate synthase, EC 2.4.2.-, 4.1.3.-, 4.3.2.10
   L-Glutamine + phosphoribulosylformimino-AICAR-phosphate -> L-Glutamate + 2 H+ + D-erythro-imidazol-glycerol-phosphate + AICAR  (cytosol)
   Genes: 1358413_._3_._peg_._3099

9. D-erythro-1-(Imidazol-4-yl)glycerol 3-phosphate hydro-lyase, EC 4.2.1.19
   D-erythro-imidazol-glycerol-phosphate -> H2O + imidazole acetol-phosphate  (cytosol)
   Genes: 1358413_._3_._peg_._3102 or 1358413_._3_._peg_._738

10. L-Histidinol-phosphate phosphohydrolase, EC 3.1.3.15
   H2O + L-histidinol-phosphate -> Phosphate + L-Histidinol  (cytosol)
   Genes: 1358413_._3_._peg_._3106

11. L-Histidinol:NAD+ oxidoreductase, EC 1.1.1.23
   NAD + L-Histidinol <-> NADH + H+ + L-Histidinal  (cytosol)
   Genes: 1358413_._3_._peg_._3103 or 1358413_._3_._peg_._3103

12. L-Histidinal:NAD+ oxidoreductase, EC 1.1.1.23
   H2O + NAD + L-Histidinal -> NADH + 2 H+ + L-Histidine  (cytosol)
   Genes: 1358413_._3_._peg_._3103 or 1358413_._3_._peg_._3103

13. beta-Alanyl-N(pai)-methyl-L-histidine hydrolase, EC 3.4.13.20, 3.4.13.5
   H2O + Anserine <-> beta-Alanine + 1-Methylhistidine  (cytosol)
   Genes: 1358413_._3_._peg_._2871

14. N-Formyl-L-aspartate amidohydrolase, EC 3.5.1.15, 3.5.1.8
   H2O + N-Formyl-L-aspartate <-> L-Aspartate + Formate  (cytosol)
   Genes: 1358413_._3_._peg_._3135

Subsystem: Histidine metabolism